A KEGG organism pathway
Organism: Erwinia sp. E602 (Prokaryotes > Bacteria > Enterobacteria > Erwinia) (part 1 of 9)
The steps and any description are KEGG's general ones. This genome's genes are matched to them by orthology.

Reaction sequence 1
(1) Acetyl-[acyl-carrier protein] + Malonyl-[acyl-carrier protein] <=> Acetoacetyl-[acp]. Acetyl-[acyl-carrier protein] + Malonyl-[acyl-carrier protein] <=> Acetoacetyl-[acp] + CO2 + Acyl-carrier protein (R04355, EC 2.3.1.179, 2.3.1.41). Catalysed by 3-oxoacyl-[acyl-carrier-protein] synthase I: fabB (GKQ23_08005); 3-oxoacyl-[acyl-carrier-protein] synthase II: fabF (GKQ23_02755), fabF (GKQ23_15335).
(2) Acetoacetyl-[acp] <=> (3R)-3-Hydroxybutanoyl-[acyl-carrier protein]. (3R)-3-Hydroxybutanoyl-[acyl-carrier protein] + NADP+ <=> Acetoacetyl-[acp] + NADPH + H+ (R04533, EC 1.1.1.100). Catalysed by 3-oxoacyl-[acyl-carrier protein] reductase: GKQ23_07150, fabG (GKQ23_15345), GKQ23_18275.
(3) (3R)-3-Hydroxybutanoyl-[acyl-carrier protein] <=> But-2-enoyl-[acyl-carrier protein]. (3R)-3-Hydroxybutanoyl-[acyl-carrier protein] <=> But-2-enoyl-[acyl-carrier protein] + H2O (R04428, EC 4.2.1.59). Catalysed by 3-hydroxyacyl-[acyl-carrier protein] dehydratase / trans-2-decenoyl-[acyl-carrier protein] isomerase: fabA (GKQ23_16105); 3-hydroxyacyl-[acyl-carrier-protein] dehydratase: fabZ (GKQ23_19370).
(4) But-2-enoyl-[acyl-carrier protein] <=> Butyryl-[acp]. Butyryl-[acp] + NAD+ <=> But-2-enoyl-[acyl-carrier protein] + NADH + H+ (R04429, EC 1.3.1.9). Catalysed by enoyl-[acyl-carrier protein] reductase / trans-2-enoyl-CoA reductase (NAD+): fabV (GKQ23_11695).
(5) Butyryl-[acp] + Malonyl-[acyl-carrier protein] <=> 3-Oxohexanoyl-[acp]. Butyryl-[acp] + Malonyl-[acyl-carrier protein] <=> 3-Oxohexanoyl-[acp] + CO2 + Acyl-carrier protein (R04952, EC 2.3.1.179, 2.3.1.41). Catalysed by 3-oxoacyl-[acyl-carrier-protein] synthase I: fabB; 3-oxoacyl-[acyl-carrier-protein] synthase II: fabF.
(6) 3-Oxohexanoyl-[acp] <=> (3R)-3-Hydroxyhexanoyl-[acyl-carrier protein]. (3R)-3-Hydroxyhexanoyl-[acyl-carrier protein] + NADP+ <=> 3-Oxohexanoyl-[acp] + NADPH + H+ (R04953, EC 1.1.1.100). Catalysed by 3-oxoacyl-[acyl-carrier protein] reductase: GKQ23_07150, fabG, GKQ23_18275.
(7) (3R)-3-Hydroxyhexanoyl-[acyl-carrier protein] <=> trans-Hex-2-enoyl-[acp]. (3R)-3-Hydroxyhexanoyl-[acyl-carrier protein] <=> trans-Hex-2-enoyl-[acp] + H2O (R04954, EC 4.2.1.59). Catalysed by 3-hydroxyacyl-[acyl-carrier protein] dehydratase / trans-2-decenoyl-[acyl-carrier protein] isomerase: fabA; 3-hydroxyacyl-[acyl-carrier-protein] dehydratase: fabZ.
(8) trans-Hex-2-enoyl-[acp] <=> Hexanoyl-[acp]. Hexanoyl-[acp] + NAD+ <=> trans-Hex-2-enoyl-[acp] + NADH + H+ (R04955, EC 1.3.1.9). Catalysed by enoyl-[acyl-carrier protein] reductase / trans-2-enoyl-CoA reductase (NAD+): fabV.
(9) Hexanoyl-[acp] + Malonyl-[acyl-carrier protein] <=> 3-Oxooctanoyl-[acp]. Hexanoyl-[acp] + Malonyl-[acyl-carrier protein] <=> 3-Oxooctanoyl-[acp] + CO2 + Acyl-carrier protein (R04957, EC 2.3.1.179, 2.3.1.41). Catalysed by 3-oxoacyl-[acyl-carrier-protein] synthase I: fabB; 3-oxoacyl-[acyl-carrier-protein] synthase II: fabF.
(10) 3-Oxooctanoyl-[acp] <=> (3R)-3-Hydroxyoctanoyl-[acyl-carrier protein]. (3R)-3-Hydroxyoctanoyl-[acyl-carrier protein] + NADP+ <=> 3-Oxooctanoyl-[acp] + NADPH + H+ (R04536, EC 1.1.1.100). Catalysed by 3-oxoacyl-[acyl-carrier protein] reductase: GKQ23_07150, fabG, GKQ23_18275.
(11) (3R)-3-Hydroxyoctanoyl-[acyl-carrier protein] <=> trans-Oct-2-enoyl-[acp]. (3R)-3-Hydroxyoctanoyl-[acyl-carrier protein] <=> trans-Oct-2-enoyl-[acp] + H2O (R04537, EC 4.2.1.59). Catalysed by 3-hydroxyacyl-[acyl-carrier protein] dehydratase / trans-2-decenoyl-[acyl-carrier protein] isomerase: fabA; 3-hydroxyacyl-[acyl-carrier-protein] dehydratase: fabZ.
(12) trans-Oct-2-enoyl-[acp] <=> Octanoyl-[acp]. Octanoyl-[acp] + NAD+ <=> trans-Oct-2-enoyl-[acp] + NADH + H+ (R04958, EC 1.3.1.9). Catalysed by enoyl-[acyl-carrier protein] reductase / trans-2-enoyl-CoA reductase (NAD+): fabV.
(13) Octanoyl-[acp] + Malonyl-[acyl-carrier protein] <=> 3-Oxodecanoyl-[acp]. Octanoyl-[acp] + Malonyl-[acyl-carrier protein] <=> 3-Oxodecanoyl-[acp] + CO2 + Acyl-carrier protein (R04960, EC 2.3.1.179, 2.3.1.41). Catalysed by 3-oxoacyl-[acyl-carrier-protein] synthase I: fabB; 3-oxoacyl-[acyl-carrier-protein] synthase II: fabF.
(14) 3-Oxodecanoyl-[acp] <=> (3R)-3-Hydroxydecanoyl-[acyl-carrier protein]. (3R)-3-Hydroxydecanoyl-[acyl-carrier protein] + NADP+ <=> 3-Oxodecanoyl-[acp] + NADPH (R04534, EC 1.1.1.100). Catalysed by 3-oxoacyl-[acyl-carrier protein] reductase: GKQ23_07150, fabG, GKQ23_18275.
(15) (3R)-3-Hydroxydecanoyl-[acyl-carrier protein] <=> trans-Dec-2-enoyl-[acp]. (3R)-3-Hydroxydecanoyl-[acyl-carrier protein] <=> trans-Dec-2-enoyl-[acp] + H2O (R04535, EC 4.2.1.59). Catalysed by 3-hydroxyacyl-[acyl-carrier protein] dehydratase / trans-2-decenoyl-[acyl-carrier protein] isomerase: fabA; 3-hydroxyacyl-[acyl-carrier-protein] dehydratase: fabZ.
(16) trans-Dec-2-enoyl-[acp] <=> Decanoyl-[acp]. Decanoyl-[acp] + NAD+ <=> trans-Dec-2-enoyl-[acp] + NADH + H+ (R04961, EC 1.3.1.9). Catalysed by enoyl-[acyl-carrier protein] reductase / trans-2-enoyl-CoA reductase (NAD+): fabV.
(17) Decanoyl-[acp] + Malonyl-[acyl-carrier protein] <=> 3-Oxododecanoyl-[acp]. Decanoyl-[acp] + Malonyl-[acyl-carrier protein] <=> 3-Oxododecanoyl-[acp] + CO2 + Acyl-carrier protein (R04963, EC 2.3.1.179, 2.3.1.41). Catalysed by 3-oxoacyl-[acyl-carrier-protein] synthase I: fabB; 3-oxoacyl-[acyl-carrier-protein] synthase II: fabF.
(18) 3-Oxododecanoyl-[acp] <=> (3R)-3-Hydroxydodecanoyl-[acyl-carrier protein]. (3R)-3-Hydroxydodecanoyl-[acyl-carrier protein] + NADP+ <=> 3-Oxododecanoyl-[acp] + NADPH + H+ (R04964, EC 1.1.1.100). Catalysed by 3-oxoacyl-[acyl-carrier protein] reductase: GKQ23_07150, fabG, GKQ23_18275.
(19) (3R)-3-Hydroxydodecanoyl-[acyl-carrier protein] <=> trans-Dodec-2-enoyl-[acp]. (3R)-3-Hydroxydodecanoyl-[acyl-carrier protein] <=> trans-Dodec-2-enoyl-[acp] + H2O (R04965, EC 4.2.1.59). Catalysed by 3-hydroxyacyl-[acyl-carrier protein] dehydratase / trans-2-decenoyl-[acyl-carrier protein] isomerase: fabA; 3-hydroxyacyl-[acyl-carrier-protein] dehydratase: fabZ.
(20) trans-Dodec-2-enoyl-[acp] <=> Dodecanoyl-[acyl-carrier protein]. Dodecanoyl-[acyl-carrier protein] + NAD+ <=> trans-Dodec-2-enoyl-[acp] + NADH + H+ (R04724, EC 1.3.1.9). Catalysed by enoyl-[acyl-carrier protein] reductase / trans-2-enoyl-CoA reductase (NAD+): fabV.
(21) Dodecanoyl-[acyl-carrier protein] + Malonyl-[acyl-carrier protein] <=> 3-Oxotetradecanoyl-[acp]. Dodecanoyl-[acyl-carrier protein] + Malonyl-[acyl-carrier protein] <=> 3-Oxotetradecanoyl-[acp] + CO2 + Acyl-carrier protein (R04726, EC 2.3.1.179, 2.3.1.41). Catalysed by 3-oxoacyl-[acyl-carrier-protein] synthase I: fabB; 3-oxoacyl-[acyl-carrier-protein] synthase II: fabF.
(22) 3-Oxotetradecanoyl-[acp] <=> (3R)-3-Hydroxytetradecanoyl-[acyl-carrier protein]. (3R)-3-Hydroxytetradecanoyl-[acyl-carrier protein] + NADP+ <=> 3-Oxotetradecanoyl-[acp] + NADPH + H+ (R04566, EC 1.1.1.100). Catalysed by 3-oxoacyl-[acyl-carrier protein] reductase: GKQ23_07150, fabG, GKQ23_18275.
(23) (3R)-3-Hydroxytetradecanoyl-[acyl-carrier protein] <=> trans-Tetradec-2-enoyl-[acp]. (3R)-3-Hydroxytetradecanoyl-[acyl-carrier protein] <=> trans-Tetradec-2-enoyl-[acp] + H2O (R04568, EC 4.2.1.59). Catalysed by 3-hydroxyacyl-[acyl-carrier protein] dehydratase / trans-2-decenoyl-[acyl-carrier protein] isomerase: fabA; 3-hydroxyacyl-[acyl-carrier-protein] dehydratase: fabZ.
(24) trans-Tetradec-2-enoyl-[acp] <=> Tetradecanoyl-[acp]. Tetradecanoyl-[acp] + NAD+ <=> trans-Tetradec-2-enoyl-[acp] + NADH + H+ (R04966, EC 1.3.1.9). Catalysed by enoyl-[acyl-carrier protein] reductase / trans-2-enoyl-CoA reductase (NAD+): fabV.
(25) Tetradecanoyl-[acp] + Malonyl-[acyl-carrier protein] <=> 3-Oxohexadecanoyl-[acp]. Tetradecanoyl-[acp] + Malonyl-[acyl-carrier protein] <=> 3-Oxohexadecanoyl-[acp] + CO2 + Acyl-carrier protein (R04968, EC 2.3.1.179, 2.3.1.41). Catalysed by 3-oxoacyl-[acyl-carrier-protein] synthase I: fabB; 3-oxoacyl-[acyl-carrier-protein] synthase II: fabF.
(26) 3-Oxohexadecanoyl-[acp] <=> (3R)-3-Hydroxypalmitoyl-[acyl-carrier protein]. (3R)-3-Hydroxypalmitoyl-[acyl-carrier protein] + NADP+ <=> 3-Oxohexadecanoyl-[acp] + NADPH + H+ (R04543, EC 1.1.1.100). Catalysed by 3-oxoacyl-[acyl-carrier protein] reductase: GKQ23_07150, fabG, GKQ23_18275.
(27) (3R)-3-Hydroxypalmitoyl-[acyl-carrier protein] <=> trans-Hexadec-2-enoyl-[acp]. (3R)-3-Hydroxypalmitoyl-[acyl-carrier protein] <=> trans-Hexadec-2-enoyl-[acp] + H2O (R04544, EC 4.2.1.59). Catalysed by 3-hydroxyacyl-[acyl-carrier protein] dehydratase / trans-2-decenoyl-[acyl-carrier protein] isomerase: fabA; 3-hydroxyacyl-[acyl-carrier-protein] dehydratase: fabZ.
(28) trans-Hexadec-2-enoyl-[acp] <=> Hexadecanoyl-[acp]. Hexadecanoyl-[acp] + NAD+ <=> trans-Hexadec-2-enoyl-[acp] + NADH + H+ (R04969, EC 1.3.1.9). Catalysed by enoyl-[acyl-carrier protein] reductase / trans-2-enoyl-CoA reductase (NAD+): fabV.

Reaction sequence 2
(1) Palmitoyl-CoA <=> trans-Hexadec-2-enoyl-CoA. Palmitoyl-CoA + FAD <=> trans-Hexadec-2-enoyl-CoA + FADH2 (R01279, EC 1.3.99.-). Catalysed by acyl-CoA dehydrogenase: GKQ23_19040.
(2) trans-Hexadec-2-enoyl-CoA <=> (S)-3-Hydroxyhexadecanoyl-CoA. (S)-3-Hydroxyhexadecanoyl-CoA <=> trans-Hexadec-2-enoyl-CoA + H2O (R04738, EC 4.2.1.17). Catalysed by 3-hydroxyacyl-CoA dehydrogenase / enoyl-CoA hydratase / 3-hydroxybutyryl-CoA epimerase: fadJ (GKQ23_07940); 3-hydroxyacyl-CoA dehydrogenase / enoyl-CoA hydratase / 3-hydroxybutyryl-CoA epimerase / enoyl-CoA isomerase: fadB (GKQ23_22295).
(3) (S)-3-Hydroxyhexadecanoyl-CoA <=> 3-Oxopalmitoyl-CoA. (S)-3-Hydroxyhexadecanoyl-CoA + NAD+ <=> 3-Oxopalmitoyl-CoA + NADH + H+ (R04737, EC 1.1.1.35). Catalysed by 3-hydroxyacyl-CoA dehydrogenase / enoyl-CoA hydratase / 3-hydroxybutyryl-CoA epimerase: fadJ; 3-hydroxyacyl-CoA dehydrogenase / enoyl-CoA hydratase / 3-hydroxybutyryl-CoA epimerase / enoyl-CoA isomerase: fadB; 3-hydroxyacyl-CoA dehydrogenase: GKQ23_15985.
(4) 3-Oxopalmitoyl-CoA <=> Tetradecanoyl-CoA + Acetyl-CoA. Tetradecanoyl-CoA + Acetyl-CoA <=> CoA + 3-Oxopalmitoyl-CoA (R03991, EC 2.3.1.16). Catalysed by acetyl-CoA acyltransferase: fadI (GKQ23_07935), fadA (GKQ23_22300).
(5) Tetradecanoyl-CoA <=> trans-Tetradec-2-enoyl-CoA. Tetradecanoyl-CoA + FAD <=> trans-Tetradec-2-enoyl-CoA + FADH2 (R03990, EC 1.3.99.-). Catalysed by acyl-CoA dehydrogenase: GKQ23_19040.
(6) trans-Tetradec-2-enoyl-CoA <=> (S)-3-Hydroxytetradecanoyl-CoA. (S)-3-Hydroxytetradecanoyl-CoA <=> trans-Tetradec-2-enoyl-CoA + H2O (R04740, EC 4.2.1.17). Catalysed by 3-hydroxyacyl-CoA dehydrogenase / enoyl-CoA hydratase / 3-hydroxybutyryl-CoA epimerase: fadJ; 3-hydroxyacyl-CoA dehydrogenase / enoyl-CoA hydratase / 3-hydroxybutyryl-CoA epimerase / enoyl-CoA isomerase: fadB.
(7) (S)-3-Hydroxytetradecanoyl-CoA <=> 3-Oxotetradecanoyl-CoA. (S)-3-Hydroxytetradecanoyl-CoA + NAD+ <=> 3-Oxotetradecanoyl-CoA + NADH (R04739, EC 1.1.1.35). Catalysed by 3-hydroxyacyl-CoA dehydrogenase / enoyl-CoA hydratase / 3-hydroxybutyryl-CoA epimerase: fadJ; 3-hydroxyacyl-CoA dehydrogenase / enoyl-CoA hydratase / 3-hydroxybutyryl-CoA epimerase / enoyl-CoA isomerase: fadB; 3-hydroxyacyl-CoA dehydrogenase: GKQ23_15985.
(8) 3-Oxotetradecanoyl-CoA <=> Lauroyl-CoA + Acetyl-CoA. Lauroyl-CoA + Acetyl-CoA <=> CoA + 3-Oxotetradecanoyl-CoA (R03858, EC 2.3.1.16). Catalysed by acetyl-CoA acyltransferase: fadI, fadA.
(9) Lauroyl-CoA <=> 2-trans-Dodecenoyl-CoA. Lauroyl-CoA + FAD <=> 2-trans-Dodecenoyl-CoA + FADH2 (R03857, EC 1.3.99.-). Catalysed by acyl-CoA dehydrogenase: GKQ23_19040.
(10) 2-trans-Dodecenoyl-CoA <=> (S)-3-Hydroxydodecanoyl-CoA. (S)-3-Hydroxydodecanoyl-CoA <=> 2-trans-Dodecenoyl-CoA + H2O (R04170, EC 4.2.1.17). Catalysed by 3-hydroxyacyl-CoA dehydrogenase / enoyl-CoA hydratase / 3-hydroxybutyryl-CoA epimerase: fadJ; 3-hydroxyacyl-CoA dehydrogenase / enoyl-CoA hydratase / 3-hydroxybutyryl-CoA epimerase / enoyl-CoA isomerase: fadB.
(11) (S)-3-Hydroxydodecanoyl-CoA <=> 3-Oxododecanoyl-CoA. (S)-3-Hydroxydodecanoyl-CoA + NAD+ <=> 3-Oxododecanoyl-CoA + NADH + H+ (R04741, EC 1.1.1.35). Catalysed by 3-hydroxyacyl-CoA dehydrogenase / enoyl-CoA hydratase / 3-hydroxybutyryl-CoA epimerase: fadJ; 3-hydroxyacyl-CoA dehydrogenase / enoyl-CoA hydratase / 3-hydroxybutyryl-CoA epimerase / enoyl-CoA isomerase: fadB; 3-hydroxyacyl-CoA dehydrogenase: GKQ23_15985.
(12) 3-Oxododecanoyl-CoA <=> Decanoyl-CoA + Acetyl-CoA. Decanoyl-CoA + Acetyl-CoA <=> CoA + 3-Oxododecanoyl-CoA (R04742, EC 2.3.1.16). Catalysed by acetyl-CoA acyltransferase: fadI, fadA.
(13) Decanoyl-CoA <=> trans-Dec-2-enoyl-CoA. Decanoyl-CoA + FAD <=> trans-Dec-2-enoyl-CoA + FADH2 (R04754, EC 1.3.99.-). Catalysed by acyl-CoA dehydrogenase: GKQ23_19040.
(14) trans-Dec-2-enoyl-CoA <=> (S)-Hydroxydecanoyl-CoA. (S)-Hydroxydecanoyl-CoA <=> trans-Dec-2-enoyl-CoA + H2O (R04744, EC 4.2.1.17). Catalysed by 3-hydroxyacyl-CoA dehydrogenase / enoyl-CoA hydratase / 3-hydroxybutyryl-CoA epimerase: fadJ; 3-hydroxyacyl-CoA dehydrogenase / enoyl-CoA hydratase / 3-hydroxybutyryl-CoA epimerase / enoyl-CoA isomerase: fadB.
(15) (S)-Hydroxydecanoyl-CoA <=> 3-Oxodecanoyl-CoA. (S)-Hydroxydecanoyl-CoA + NAD+ <=> 3-Oxodecanoyl-CoA + NADH + H+ (R04743, EC 1.1.1.35). Catalysed by 3-hydroxyacyl-CoA dehydrogenase: GKQ23_15985.
(16) 3-Oxodecanoyl-CoA <=> Octanoyl-CoA + Acetyl-CoA. Octanoyl-CoA + Acetyl-CoA <=> CoA + 3-Oxodecanoyl-CoA (R03778, EC 2.3.1.16). Catalysed by acetyl-CoA acyltransferase: fadI, fadA.
(17) Octanoyl-CoA <=> trans-Oct-2-enoyl-CoA. Octanoyl-CoA + FAD <=> trans-Oct-2-enoyl-CoA + FADH2 (R03777, EC 1.3.99.-). Catalysed by acyl-CoA dehydrogenase: GKQ23_19040.
(18) trans-Oct-2-enoyl-CoA <=> (S)-3-Hydroxyoctanoyl-CoA. (S)-3-Hydroxyoctanoyl-CoA <=> trans-Oct-2-enoyl-CoA + H2O (R04746, EC 4.2.1.17). Catalysed by 3-hydroxyacyl-CoA dehydrogenase / enoyl-CoA hydratase / 3-hydroxybutyryl-CoA epimerase: fadJ; 3-hydroxyacyl-CoA dehydrogenase / enoyl-CoA hydratase / 3-hydroxybutyryl-CoA epimerase / enoyl-CoA isomerase: fadB.
(19) (S)-3-Hydroxyoctanoyl-CoA <=> 3-Oxooctanoyl-CoA. (S)-3-Hydroxyoctanoyl-CoA + NAD+ <=> 3-Oxooctanoyl-CoA + NADH + H+ (R04745, EC 1.1.1.35). Catalysed by 3-hydroxyacyl-CoA dehydrogenase / enoyl-CoA hydratase / 3-hydroxybutyryl-CoA epimerase: fadJ; 3-hydroxyacyl-CoA dehydrogenase / enoyl-CoA hydratase / 3-hydroxybutyryl-CoA epimerase / enoyl-CoA isomerase: fadB; 3-hydroxyacyl-CoA dehydrogenase: GKQ23_15985.
(20) 3-Oxooctanoyl-CoA <=> Hexanoyl-CoA + Acetyl-CoA. Hexanoyl-CoA + Acetyl-CoA <=> CoA + 3-Oxooctanoyl-CoA (R04747, EC 2.3.1.16). Catalysed by acetyl-CoA acyltransferase: fadI, fadA.
(21) Hexanoyl-CoA <=> trans-Hex-2-enoyl-CoA. Hexanoyl-CoA + FAD <=> trans-Hex-2-enoyl-CoA + FADH2 (R04751, EC 1.3.99.-). Catalysed by acyl-CoA dehydrogenase: GKQ23_19040.
(22) trans-Hex-2-enoyl-CoA <=> (S)-Hydroxyhexanoyl-CoA. (S)-Hydroxyhexanoyl-CoA <=> trans-Hex-2-enoyl-CoA + H2O (R04749, EC 4.2.1.17). Catalysed by 3-hydroxyacyl-CoA dehydrogenase / enoyl-CoA hydratase / 3-hydroxybutyryl-CoA epimerase: fadJ; 3-hydroxyacyl-CoA dehydrogenase / enoyl-CoA hydratase / 3-hydroxybutyryl-CoA epimerase / enoyl-CoA isomerase: fadB.
(23) (S)-Hydroxyhexanoyl-CoA <=> 3-Oxohexanoyl-CoA. (S)-Hydroxyhexanoyl-CoA + NAD+ <=> 3-Oxohexanoyl-CoA + NADH + H+ (R04748, EC 1.1.1.35). Catalysed by 3-hydroxyacyl-CoA dehydrogenase / enoyl-CoA hydratase / 3-hydroxybutyryl-CoA epimerase: fadJ; 3-hydroxyacyl-CoA dehydrogenase / enoyl-CoA hydratase / 3-hydroxybutyryl-CoA epimerase / enoyl-CoA isomerase: fadB; 3-hydroxyacyl-CoA dehydrogenase: GKQ23_15985.
(24) 3-Oxohexanoyl-CoA <=> Butanoyl-CoA + Acetyl-CoA. Acetyl-CoA + Butanoyl-CoA <=> CoA + 3-Oxohexanoyl-CoA (R01177, EC 2.3.1.16, 2.3.1.9). Catalysed by acetyl-CoA C-acetyltransferase: GKQ23_19700, GKQ23_21860; acetyl-CoA acyltransferase: fadI, fadA.
(25) Butanoyl-CoA <=> Crotonoyl-CoA. Butanoyl-CoA + FAD <=> FADH2 + Crotonoyl-CoA (R01175, EC 1.3.99.-). Catalysed by acyl-CoA dehydrogenase: GKQ23_19040.
(26) Crotonoyl-CoA <=> (S)-3-Hydroxybutanoyl-CoA. (S)-3-Hydroxybutanoyl-CoA <=> Crotonoyl-CoA + H2O (R03026, EC 4.2.1.17). Catalysed by 3-hydroxyacyl-CoA dehydrogenase / enoyl-CoA hydratase / 3-hydroxybutyryl-CoA epimerase: fadJ; 3-hydroxyacyl-CoA dehydrogenase / enoyl-CoA hydratase / 3-hydroxybutyryl-CoA epimerase / enoyl-CoA isomerase: fadB.
(27) (S)-3-Hydroxybutanoyl-CoA <=> Acetoacetyl-CoA. (S)-3-Hydroxybutanoyl-CoA + NAD+ <=> Acetoacetyl-CoA + NADH + H+ (R01975, EC 1.1.1.35). Catalysed by 3-hydroxyacyl-CoA dehydrogenase / enoyl-CoA hydratase / 3-hydroxybutyryl-CoA epimerase: fadJ; 3-hydroxyacyl-CoA dehydrogenase / enoyl-CoA hydratase / 3-hydroxybutyryl-CoA epimerase / enoyl-CoA isomerase: fadB; 3-hydroxyacyl-CoA dehydrogenase: GKQ23_15985.
(28) Acetoacetyl-CoA <=> Acetyl-CoA. 2 Acetyl-CoA <=> CoA + Acetoacetyl-CoA (R00238, EC 2.3.1.16, 2.3.1.9). Catalysed by acetyl-CoA C-acetyltransferase: GKQ23_19700, GKQ23_21860; acetyl-CoA acyltransferase: fadI, fadA.

Reaction sequence 3 (genes listed for only part of it)
(1) GTP <=> Formamidopyrimidine nucleoside triphosphate. GTP + H2O <=> Formamidopyrimidine nucleoside triphosphate (R00428, EC 3.5.4.16). Catalysed by GTP cyclohydrolase IA: folE (GKQ23_08790).
(2) Formamidopyrimidine nucleoside triphosphate <=> 2,5-Diaminopyrimidine nucleoside triphosphate. Formamidopyrimidine nucleoside triphosphate + H2O <=> 2,5-Diaminopyrimidine nucleoside triphosphate + Formate (R05046, EC 3.5.4.16). Catalysed by GTP cyclohydrolase IA: folE.
(3) 2,5-Diaminopyrimidine nucleoside triphosphate <=> 2,5-Diamino-6-(5'-triphosphoryl-3',4'-trihydroxy-2'-oxopentyl)-amino-4-oxopyrimidine (R05048, EC 3.5.4.16). Catalysed by GTP cyclohydrolase IA: folE.
(4) 2,5-Diamino-6-(5'-triphosphoryl-3',4'-trihydroxy-2'-oxopentyl)-amino-4-oxopyrimidine <=> 7,8-Dihydroneopterin 3'-triphosphate. 7,8-Dihydroneopterin 3'-triphosphate + H2O <=> 2,5-Diamino-6-(5'-triphosphoryl-3',4'-trihydroxy-2'-oxopentyl)-amino-4-oxopyrimidine (R04639, EC 3.5.4.16). Catalysed by GTP cyclohydrolase IA: folE.
(5) 7,8-Dihydroneopterin 3'-triphosphate <=> Dihydroneopterin phosphate. 7,8-Dihydroneopterin 3'-triphosphate + H2O <=> Dihydroneopterin phosphate + Diphosphate (R04638, EC 3.6.1.67). Catalysed by dihydroneopterin triphosphate diphosphatase: nudB (GKQ23_14135).
(6) Dihydroneopterin phosphate <=> 7,8-Dihydroneopterin. Reaction R04621. No gene is listed for this step.
* Alternative to steps 5-6: 7,8-Dihydroneopterin 3'-triphosphate <=> 7,8-Dihydroneopterin. 7,8-Dihydroneopterin 3'-triphosphate + 3 H2O <=> 7,8-Dihydroneopterin + 3 Orthophosphate (R04620, EC 3.1.3.1). Catalysed by alkaline phosphatase: GKQ23_12190.
(7) 7,8-Dihydroneopterin <=> 6-(Hydroxymethyl)-7,8-dihydropterin. 7,8-Dihydroneopterin <=> Glycolaldehyde + 6-(Hydroxymethyl)-7,8-dihydropterin (R03504, EC 4.1.2.25). Catalysed by 7,8-dihydroneopterin aldolase/epimerase/oxygenase: folB (GKQ23_04280).
(8) 6-(Hydroxymethyl)-7,8-dihydropterin <=> 6-Hydroxymethyl-7,8-dihydropterin diphosphate. ATP + 6-(Hydroxymethyl)-7,8-dihydropterin <=> AMP + 6-Hydroxymethyl-7,8-dihydropterin diphosphate (R03503, EC 2.7.6.3). Catalysed by 2-amino-4-hydroxy-6-hydroxymethyldihydropteridine diphosphokinase: folK (GKQ23_19605).
(9) From the product of step 7: 6-(Hydroxymethyl)-7,8-dihydropterin <=> Dihydropteroate. 6-(Hydroxymethyl)-7,8-dihydropterin + 4-Aminobenzoate <=> Dihydropteroate + H2O (R03066, EC 2.5.1.15). Catalysed by dihydropteroate synthase: folP (GKQ23_03825).
(10) From the product of step 8: 6-Hydroxymethyl-7,8-dihydropterin diphosphate <=> Dihydropteroate. 6-Hydroxymethyl-7,8-dihydropterin diphosphate + 4-Aminobenzoate <=> Diphosphate + Dihydropteroate (R03067, EC 2.5.1.15). Catalysed by dihydropteroate synthase: folP.
(11) Dihydropteroate <=> Dihydrofolate. ATP + Dihydropteroate + L-Glutamate <=> ADP + Orthophosphate + Dihydrofolate (R02237, EC 6.3.2.12, 6.3.2.17). Catalysed by dihydrofolate synthase / folylpolyglutamate synthase: folC (GKQ23_08100).
(12) Dihydrofolate <=> Tetrahydrofolate. Tetrahydrofolate + NAD+ <=> Dihydrofolate + NADH + H+ (R00936, EC 1.5.1.3). Catalysed by dihydrofolate reductase: folA (GKQ23_20160). Alternatively: Tetrahydrofolate + NADP+ <=> Dihydrofolate + NADPH + H+ (R00939, EC 1.5.1.3). Catalysed by dihydrofolate reductase: folA.

Reaction sequence 4
(1) Acetyl-CoA + Oxaloacetate <=> Citrate. Citrate + CoA <=> Acetyl-CoA + H2O + Oxaloacetate (R00351, EC 2.3.3.1). Catalysed by citrate synthase: GKQ23_17360.
(2) Citrate <=> Isocitrate. Citrate <=> cis-Aconitate + H2O (R01325, EC 4.2.1.3). Catalysed by aconitate hydratase 2 / 2-methylisocitrate dehydratase: acnB (GKQ23_19685); aconitate hydratase A / 2-methylisocitrate dehydratase: acnA (GKQ23_12795). Then: Isocitrate <=> cis-Aconitate + H2O (R01900, EC 4.2.1.3). Catalysed by aconitate hydratase 2 / 2-methylisocitrate dehydratase: acnB; aconitate hydratase A / 2-methylisocitrate dehydratase: acnA. Alternatively: Citrate <=> Isocitrate (R01324, EC 4.2.1.3). Catalysed by aconitate hydratase 2 / 2-methylisocitrate dehydratase: acnB; aconitate hydratase A / 2-methylisocitrate dehydratase: acnA.
(3) Isocitrate <=> 2-Oxoglutarate. Isocitrate + NADP+ <=> Oxalosuccinate + NADPH + H+ (R01899, EC 1.1.1.42). Catalysed by isocitrate dehydrogenase: GKQ23_09910. Then: Oxalosuccinate <=> 2-Oxoglutarate + CO2 (R00268, EC 1.1.1.42). Catalysed by isocitrate dehydrogenase: GKQ23_09910. Alternatively: Isocitrate + NADP+ <=> 2-Oxoglutarate + CO2 + NADPH + H+ (R00267, EC 1.1.1.42). Catalysed by isocitrate dehydrogenase: GKQ23_09910.
(4) 2-Oxoglutarate + Enzyme N6-(lipoyl)lysine => [Dihydrolipoyllysine-residue succinyltransferase] S-succinyldihydrolipoyllysine. 2-Oxoglutarate + Thiamin diphosphate <=> 3-Carboxy-1-hydroxypropyl-ThPP + CO2 (R00621, EC 1.2.4.2). Catalysed by 2-oxoglutarate dehydrogenase E1 component: sucA (GKQ23_17335). Then: 3-Carboxy-1-hydroxypropyl-ThPP + Enzyme N6-(lipoyl)lysine <=> [Dihydrolipoyllysine-residue succinyltransferase] S-succinyldihydrolipoyllysine + Thiamin diphosphate (R03316, EC 1.2.4.2). Catalysed by 2-oxoglutarate dehydrogenase E1 component: sucA. Alternatively: 2-Oxoglutarate + Enzyme N6-(lipoyl)lysine <=> [Dihydrolipoyllysine-residue succinyltransferase] S-succinyldihydrolipoyllysine + CO2 (R01700, EC 1.2.4.2). Catalysed by 2-oxoglutarate dehydrogenase E1 component: sucA.
(5) [Dihydrolipoyllysine-residue succinyltransferase] S-succinyldihydrolipoyllysine => Succinyl-CoA + Enzyme N6-(dihydrolipoyl)lysine. Succinyl-CoA + Enzyme N6-(dihydrolipoyl)lysine <=> CoA + [Dihydrolipoyllysine-residue succinyltransferase] S-succinyldihydrolipoyllysine (R02570, EC 2.3.1.61). Catalysed by 2-oxoglutarate dehydrogenase E2 component (dihydrolipoamide succinyltransferase): odhB (GKQ23_17330).
(6) Enzyme N6-(dihydrolipoyl)lysine <=> Enzyme N6-(lipoyl)lysine. Enzyme N6-(dihydrolipoyl)lysine + NAD+ <=> Enzyme N6-(lipoyl)lysine + NADH + H+ (R07618, EC 1.8.1.4). Catalysed by dihydrolipoyl dehydrogenase: lpdA (GKQ23_19740).
(7) Succinyl-CoA <=> Succinate. ATP + Succinate + CoA <=> ADP + Orthophosphate + Succinyl-CoA (R00405, EC 6.2.1.5). Catalysed by succinyl-CoA synthetase alpha subunit: sucD (GKQ23_17320); succinyl-CoA synthetase beta subunit: sucC (GKQ23_17325).
(8) Succinate <=> Fumarate. Quinone + Succinate <=> Hydroquinone + Fumarate (R02164, EC 1.3.5.1). Catalysed by succinate dehydrogenase flavoprotein subunit: sdhA (GKQ23_17345); succinate dehydrogenase iron-sulfur subunit: sdhB (GKQ23_17340); succinate dehydrogenase cytochrome b subunit: sdhC (GKQ23_17355); succinate dehydrogenase membrane anchor subunit: sdhD (GKQ23_17350).
(9) Fumarate <=> (S)-Malate. (S)-Malate <=> Fumarate + H2O (R01082, EC 4.2.1.2). Catalysed by fumarate hydratase, class I: GKQ23_10200; fumarate hydratase, class II: fumC (GKQ23_11555).
(10) (S)-Malate <=> Oxaloacetate. (S)-Malate + NAD+ <=> Oxaloacetate + NADH + H+ (R00342, EC 1.1.1.37). Catalysed by malate dehydrogenase: mdh (GKQ23_03595). Alternatively: (S)-Malate + Quinone <=> Oxaloacetate + Hydroquinone (R00361, EC 1.1.5.4). Catalysed by malate dehydrogenase (quinone): mqo (GKQ23_12150), mqo (GKQ23_22870).

Reaction sequence 5
(1) 5-Phospho-alpha-D-ribose 1-diphosphate + L-Glutamine <=> 5-Phosphoribosylamine. 5-Phosphoribosylamine + Diphosphate + L-Glutamate <=> L-Glutamine + 5-Phospho-alpha-D-ribose 1-diphosphate + H2O (R01072, EC 2.4.2.14). Catalysed by amidophosphoribosyltransferase: purF (GKQ23_08120).
(2) 5-Phosphoribosylamine <=> 5'-Phosphoribosylglycinamide. ATP + 5-Phosphoribosylamine + Glycine <=> ADP + Orthophosphate + 5'-Phosphoribosylglycinamide (R04144, EC 6.3.4.13). Catalysed by phosphoribosylamine---glycine ligase: purD (GKQ23_22095).
(3) 5'-Phosphoribosylglycinamide <=> 5'-Phosphoribosyl-N-formylglycinamide. 10-Formyltetrahydrofolate + 5'-Phosphoribosylglycinamide <=> Tetrahydrofolate + 5'-Phosphoribosyl-N-formylglycinamide (R04325, EC 2.1.2.2). Catalysed by phosphoribosylglycinamide formyltransferase 1: purN (GKQ23_07210). Alternatively: Formate + ATP + 5'-Phosphoribosylglycinamide <=> ADP + Orthophosphate + 5'-Phosphoribosyl-N-formylglycinamide (R06974, EC 6.3.1.21). Catalysed by phosphoribosylglycinamide formyltransferase 2: purT (GKQ23_14055).
(4) 5'-Phosphoribosyl-N-formylglycinamide <=> 2-(Formamido)-N1-(5'-phosphoribosyl)acetamidine. ATP + 5'-Phosphoribosyl-N-formylglycinamide + L-Glutamine + H2O <=> ADP + Orthophosphate + 2-(Formamido)-N1-(5'-phosphoribosyl)acetamidine + L-Glutamate (R04463, EC 6.3.5.3). Catalysed by phosphoribosylformylglycinamidine synthase: purL (GKQ23_06880).
(5) 2-(Formamido)-N1-(5'-phosphoribosyl)acetamidine <=> Aminoimidazole ribotide. ATP + 2-(Formamido)-N1-(5'-phosphoribosyl)acetamidine <=> ADP + Orthophosphate + Aminoimidazole ribotide (R04208, EC 6.3.3.1). Catalysed by phosphoribosylformylglycinamidine cyclo-ligase: purM (GKQ23_07215).
(6) Aminoimidazole ribotide <=> 5-Carboxyamino-1-(5-phospho-D-ribosyl)imidazole. ATP + Aminoimidazole ribotide + HCO3- <=> ADP + Orthophosphate + 5-Carboxyamino-1-(5-phospho-D-ribosyl)imidazole (R07404, EC 6.3.4.18). Catalysed by 5-(carboxyamino)imidazole ribonucleotide synthase: purK (GKQ23_18215).
(7) 5-Carboxyamino-1-(5-phospho-D-ribosyl)imidazole <=> 1-(5-Phospho-D-ribosyl)-5-amino-4-imidazolecarboxylate (R07405, EC 5.4.99.18). Catalysed by 5-(carboxyamino)imidazole ribonucleotide mutase: purE (GKQ23_18210).
(8) 1-(5-Phospho-D-ribosyl)-5-amino-4-imidazolecarboxylate <=> 1-(5'-Phosphoribosyl)-5-amino-4-(N-succinocarboxamide)-imidazole. ATP + 1-(5-Phospho-D-ribosyl)-5-amino-4-imidazolecarboxylate + L-Aspartate <=> ADP + Orthophosphate + 1-(5'-Phosphoribosyl)-5-amino-4-(N-succinocarboxamide)-imidazole (R04591, EC 6.3.2.6). Catalysed by phosphoribosylaminoimidazole-succinocarboxamide synthase: purC (GKQ23_07285).
(9) 1-(5'-Phosphoribosyl)-5-amino-4-(N-succinocarboxamide)-imidazole <=> 1-(5'-Phosphoribosyl)-5-amino-4-imidazolecarboxamide. 1-(5'-Phosphoribosyl)-5-amino-4-(N-succinocarboxamide)-imidazole <=> Fumarate + 1-(5'-Phosphoribosyl)-5-amino-4-imidazolecarboxamide (R04559, EC 4.3.2.2). Catalysed by adenylosuccinate lyase: purB (GKQ23_09885).
(10) 1-(5'-Phosphoribosyl)-5-amino-4-imidazolecarboxamide <=> 1-(5'-Phosphoribosyl)-5-formamido-4-imidazolecarboxamide. 10-Formyltetrahydrofolate + 1-(5'-Phosphoribosyl)-5-amino-4-imidazolecarboxamide <=> Tetrahydrofolate + 1-(5'-Phosphoribosyl)-5-formamido-4-imidazolecarboxamide (R04560, EC 2.1.2.3). Catalysed by phosphoribosylaminoimidazolecarboxamide formyltransferase / IMP cyclohydrolase: purH (GKQ23_22090).
(11) 1-(5'-Phosphoribosyl)-5-formamido-4-imidazolecarboxamide <=> IMP. IMP + H2O <=> 1-(5'-Phosphoribosyl)-5-formamido-4-imidazolecarboxamide (R01127, EC 3.5.4.10). Catalysed by phosphoribosylaminoimidazolecarboxamide formyltransferase / IMP cyclohydrolase: purH.

Reaction sequence 6 (genes listed for only part of it)
(1) L-Methionine <=> S-Adenosyl-L-methionine. Orthophosphate + Diphosphate + S-Adenosyl-L-methionine <=> ATP + L-Methionine + H2O (R00177, EC 2.5.1.6). Catalysed by S-adenosylmethionine synthetase: metK (GKQ23_05145).
(2) S-Adenosyl-L-methionine <=> S-Adenosylmethioninamine. S-Adenosyl-L-methionine + H+ <=> S-Adenosylmethioninamine + CO2 (R00178, EC 4.1.1.50). Catalysed by S-adenosylmethionine decarboxylase: speD (GKQ23_19665).
(3) S-Adenosylmethioninamine <=> 5'-Methylthioadenosine. S-Adenosylmethioninamine + Putrescine <=> 5'-Methylthioadenosine + Spermidine (R01920, EC 2.5.1.16). Catalysed by spermidine synthase: speE (GKQ23_19660).
(4) 5'-Methylthioadenosine <=> 5-Methylthio-D-ribose. 5'-Methylthioadenosine + H2O <=> Adenine + 5-Methylthio-D-ribose (R01401, EC 3.2.2.9). Catalysed by adenosylhomocysteine nucleosidase: mtnN (GKQ23_19515).
(5) 5-Methylthio-D-ribose <=> S-Methyl-5-thio-D-ribose 1-phosphate. ATP + 5-Methylthio-D-ribose <=> ADP + S-Methyl-5-thio-D-ribose 1-phosphate (R04143, EC 2.7.1.100). Catalysed by 5-methylthioribose kinase: GKQ23_19045.
* Alternative to steps 4-5: 5'-Methylthioadenosine <=> S-Methyl-5-thio-D-ribose 1-phosphate. 5'-Methylthioadenosine + Orthophosphate <=> Adenine + S-Methyl-5-thio-D-ribose 1-phosphate (R01402, EC 2.4.2.28). Catalysed by purine-nucleoside/S-methyl-5'-thioadenosine phosphorylase / adenosine deaminase: pgeF (GKQ23_06310), GKQ23_20770.
(6) S-Methyl-5-thio-D-ribose 1-phosphate <=> S-Methyl-5-thio-D-ribulose 1-phosphate (R04420, EC 5.3.1.23). Catalysed by methylthioribose-1-phosphate isomerase: mtnA (GKQ23_19050).
(7) S-Methyl-5-thio-D-ribulose 1-phosphate <=> 2,3-Diketo-5-methylthiopentyl-1-phosphate. S-Methyl-5-thio-D-ribulose 1-phosphate <=> 2,3-Diketo-5-methylthiopentyl-1-phosphate + H2O (R07392, EC 4.2.1.109). Catalysed by methylthioribulose-1-phosphate dehydratase: GKQ23_19065.
(8) 2,3-Diketo-5-methylthiopentyl-1-phosphate <=> 2-Hydroxy-3-keto-5-methylthiopentenyl-1-phosphate. Reaction R07393. No gene is listed for this step.
(9) 2-Hydroxy-3-keto-5-methylthiopentenyl-1-phosphate <=> 1,2-Dihydroxy-5-(methylthio)pent-1-en-3-one. 2-Hydroxy-3-keto-5-methylthiopentenyl-1-phosphate + H2O <=> 1,2-Dihydroxy-5-(methylthio)pent-1-en-3-one + Orthophosphate (R07394, EC 3.1.3.87). Catalysed by 2-hydroxy-3-keto-5-methylthiopentenyl-1-phosphate phosphatase: GKQ23_17665.
* Alternative to steps 8-9: 2,3-Diketo-5-methylthiopentyl-1-phosphate <=> 1,2-Dihydroxy-5-(methylthio)pent-1-en-3-one. 2,3-Diketo-5-methylthiopentyl-1-phosphate + H2O <=> 1,2-Dihydroxy-5-(methylthio)pent-1-en-3-one + Orthophosphate (R07395, EC 3.1.3.77). Catalysed by enolase-phosphatase E1: mtnC (GKQ23_19060).

The pathway described above: Metabolic pathways - Erwinia sp. E602
KEGG pathway erwe01100
Class: Pathway map
